AGORA2 Helicobacter pylori CPY6311: Alanine and aspartate metabolism
Organism: Helicobacter pylori CPY6311
10 reactions and 10 genes.
Reactions are grouped by the subsystem they have in other AGORA2 strains.

- L-alanine + H2O + NAD+ => H+ + NADH + Ammonium + Pyruvate in the cytoplasm. L-alanine dehydrogenase (EC 1.4.1.1), encoded by 992022.3.1512.peg.
- L-alanine <=> D-alanine in the cytoplasm. Alanine Racemase (EC 5.1.1.1), encoded by 992022.3.966.peg.
- 2 D-alanine + ATP => ADP + D-Alanyl-D-alanine + H+ + phosphate in the cytoplasm. D-alanine--D-alanine ligase (EC 6.3.2.4), no gene assigned.
- D-alanine + FAD + H2O => FADH2 + Ammonium + Pyruvate in the cytoplasm. D-Amino acid dehydrogenase (EC 1.4.99.1), encoded by DV50_RS06945.
- N(omega)-(L-Arginino)succinate <=> L-arginine + Fumarate in the cytoplasm. Argininosuccinate Lyase (EC 4.3.2.1), encoded by 992022.3.1108_25.peg.
- L-aspartate + ATP + Ammonium => ADP + L-asparagine + H+ + phosphate in the cytoplasm. L Aspartate ammonia ligase ADP forming, irreversible, encoded by WP_001197197.1.
- L-asparagine + H+ + Hydroxylamine <=> L-Aspartylhydroxamate + Ammonium in the cytoplasm. L-Asparagine:hydroxylamine gamma-aspartyltransferase, encoded by WP_000117374.1.
- L-asparagine + H2O => L-aspartate + Ammonium in the cytoplasm. L-Asparagine Amidohydrolase / Cyanoamino Acid Metabolism / Nitrogen Metabolism Ec:3.5.1.1 Ec:3.5.1.38, encoded by 992022.3.749_15.peg.
- L-aspartate => Fumarate + Ammonium in the cytoplasm. L-aspartase (EC 4.3.1.1), encoded by WP_001217478.1 or DV50_RS05560.
- 2-Oxoglutarate + L-aspartate <=> L-glutamate + Oxaloacetate in the cytoplasm. Aspartate Transaminase (EC 2.6.1.1), encoded by 992022.3.698.peg.

Genes: 992022.3.1512.peg, 992022.3.966.peg, 992022.3.1108_25.peg, WP_001197197.1, WP_001217478.1, DV50_RS05560, 992022.3.698.peg, DV50_RS06945, WP_000117374.1, 992022.3.749_15.peg